Pyrimidine metabolism in Thermacetogenium phaeum DSM 12270
Subsystem of KBase model GCF_000305935.1, a genome-scale metabolic model of Thermacetogenium phaeum DSM 12270. It holds 32 reactions and 23 genes.
The model file names no subsystems; reactions are grouped by the subsystem or pathway that their identifiers have in BiGG, VMH, KEGG or MetaCyc, so a group may be only a fragment of its pathway.

- ATP + CMP + H+ ⇌ ADP + CDP in the cytosol. ATP:CMP phosphotransferase (EC 2.7.4.14, 2.7.4.25), encoded by TPH_RS07840.
- ATP + CDP ⇌ ADP + CTP in the cytosol. ATP:CDP phosphotransferase (EC 2.7.4.6), encoded by TPH_RS13305.
- CTP + trdrd → H2O + dCTP + trdox in the cytosol. 2'-Deoxyuridine 5'-triphosphate:oxydized-thioredoxin 2'-oxidoreductase (EC 1.17.4.2), encoded by TPH_RS06415.
- ATP + dCDP ⇌ ADP + dCTP in the cytosol. ATP:dCDP phosphotransferase (EC 2.7.4.6), encoded by TPH_RS13305.
- NADPH + H+ + trdox ⇌ NADP + trdrd in the cytosol. NADPH:oxidized-thioredoxin oxidoreductase (EC 1.6.4.5, 1.8.1.9), encoded by TPH_RS10180.
- UTP + trdrd → H2O + dUTP + trdox in the cytosol. 2'-Deoxyuridine 5'-triphosphate:oxydized-thioredoxin 2'-oxidoreductase (EC 1.17.4.2), encoded by TPH_RS06415.
- ATP + dUDP ⇌ ADP + dUTP in the cytosol. ATP:dUDP phosphotransferase (EC 2.7.4.6), encoded by TPH_RS13305.
- ATP + NH3 + UTP ⇌ ADP + Phosphate + CTP + 2 H+ in the cytosol. UTP:ammonia ligase(ADP-forming) (EC 6.3.4.2), encoded by TPH_RS13825.
- ATP + H+ + dCMP ⇌ ADP + dCDP in the cytosol. ATP:dCMP phosphotransferase (EC 2.7.4.14, 2.7.4.25), encoded by TPH_RS07840.
- H2O + H+ + dCMP → NH3 + dUMP in the cytosol. dCMP aminohydrolase (EC 3.5.4.12), encoded by TPH_RS13630.
- H2O + dUMP → Phosphate + Deoxyuridine in the cytosol. 2'-Deoxyuridine 5'-monophosphate phosphohydrolase (EC 3.1.3.5), encoded by TPH_RS07460.
- Phosphate + Deoxyuridine ⇌ Uracil + deoxyribose-1-phosphate in the cytosol. deoxyuridine:orthophosphate 2-deoxy-D-ribosyltransferase (EC 2.4.2.1, 2.4.2.23, 2.4.2.3), encoded by TPH_RS08015.
- Uracil + ribose-5-phosphate → H2O + Pseudouridine 5'-phosphate in the cytosol. uracil hydro-lyase (adding D-ribose 5-phosphate;pseudouridine-5'-phosphate-forming) (EC 3.2.-.-, 4.2.1.70), encoded by (TPH_RS05680 and TPH_RS12670) or (TPH_RS07900 and TPH_RS06510).
- Uracil + PRPP → PPi + H+ + UMP in the cytosol. UMP:diphosphate phospho-alpha-D-ribosyltransferase (EC 2.4.2.9), encoded by TPH_RS07245 and TPH_RS09270.
- ATP + H+ + UMP → ADP + UDP in the cytosol. ATP:UMP phosphotransferase (EC 2.7.4.14, 2.7.4.22, 2.7.4.4), no gene assigned.
- Phosphate + Uridine ⇌ Uracil + Ribose 1-phosphate in the cytosol. Uridine:phosphate alpha-D-ribosyltransferase (EC 2.4.2.2, 2.4.2.3), encoded by TPH_RS08015.
- Phosphate + Cytidine ⇌ Cytosine + Ribose 1-phosphate in the cytosol. Cytidine:orthophosphate alpha-D-ribosyltransferase (EC 2.4.2.2), encoded by TPH_RS08015.
- 5-10-Methylenetetrahydrofolate + dUMP + FADH2 → FAD + H+ + Tetrahydrofolate + dTMP in the cytosol. 5,10-methylenetetrahydrofolate,NADPH:dUMP C-methyltransferase (EC 2.1.1.148), no gene assigned.
- ATP + H+ + dTMP ⇌ ADP + dTDP in the cytosol. ATP:dTMP phosphotransferase (EC 2.7.4.12, 2.7.4.13, 2.7.4.9), encoded by TPH_RS14265.
- ATP + dTDP ⇌ ADP + TTP in the cytosol. ATP:dTDP phosphotransferase (EC 2.7.4.6), encoded by TPH_RS13305.
- PRPP + Orotate → PPi + H+ + Orotidylic acid in the cytosol. Orotidine-5'-phosphate:diphosphate phospho-alpha-D-ribosyl-transferase (EC 2.4.2.10), encoded by TPH_RS07205.
- H+ + Orotidylic acid → CO2 + UMP in the cytosol. orotidine-5'-phosphate carboxy-lyase (UMP-forming) (EC 4.1.1.23), encoded by TPH_RS07210.
- H2O + S-Dihydroorotate ⇌ H+ + N-Carbamoyl-L-aspartate in the cytosol. (S)-Dihydroorotate amidohydrolase (EC 3.5.2.3), encoded by TPH_RS07235.
- ITP + Cytidine ⇌ CMP + H+ + IDP in the cytosol. ITP:cytidine 5'-phosphotransferase (EC 2.7.1.48), encoded by TPH_RS07840.
- H2O + 2 ATP + L-Glutamine + H2CO3 → 2 ADP + Phosphate + L-Glutamate + 2 H+ + Carbamoylphosphate in the cytosol. hydrogen-carbonate:L-glutamine amido-ligase (ADP-forming, carbamate-phosphorylating) (EC 6.3.5.5), encoded by TPH_RS07225 and TPH_RS07230.
- L-Aspartate + Carbamoylphosphate → Phosphate + H+ + N-Carbamoyl-L-aspartate in the cytosol. Carbamoyl-phosphate:L-aspartate carbamoyltransferase (EC 2.1.3.2), encoded by TPH_RS07240.
- H2O + H+ + Deoxycytidine → NH3 + Deoxyuridine in the cytosol. Deoxycytidine aminohydrolase (EC 3.5.4.14, 3.5.4.5), encoded by TPH_RS11280.
- H2O + Hydrouracil → H+ + 3-Ureidopropanoate in the cytosol. 5,6-Dihydrouracil amidohydrolase (EC 3.5.2.2), encoded by TPH_RS13430.
- H2O + H+ + Cytidine → NH3 + Uridine in the cytosol. Cytidine aminohydrolase (EC 3.5.4.5), encoded by TPH_RS11280.
- H2O + Dihydrothymine → H+ + 3-Ureidoisobutyrate in the cytosol. 5,6-Dihydrothymine amidohydrolase (EC 3.5.2.2), encoded by TPH_RS13430.
- ATP + UDP ⇌ ADP + UTP in the cytosol. ATP:UDP phosphotransferase (EC 2.7.4.6), encoded by TPH_RS13305.
- H2O + ATP + L-Glutamine + UTP → ADP + Phosphate + L-Glutamate + CTP + 2 H+ in the cytosol. UTP:L-glutamine amido-ligase (ADP-forming) (EC 6.3.4.2), encoded by TPH_RS13825.